Reactions with no subsystem in an organism or community that the file does not name (part 2 of 4)
Subsystem of alpha_day_rs_test (Subasree514/Flux_Simulations), a genome-scale metabolic model of an organism or community that the file does not name. It holds 844 reactions.

188. Plastoquinol_Oxidase_p
   OXYGEN-MOLECULE + 2 PLASTOQUINOL_1 → 2 Plastoquinone A + 2 H2O  (compartment p)

189. GLUTAMATE-SYNTHASE-FERREDOXIN-RXN:Glutamate synthase (ferredoxin) (GLUTAMATE_SYNTHASE_FERREDOXIN_RXN_p), EC 1.4.7.1
   2-KETOGLUTARATE + L-Glutamine + 2 H+ + 2 Reduced_ferredoxins → 2 L-Glutamate + 2 Oxidized_ferredoxins  (compartment p)

190. GLUTAMATE-N-ACETYLTRANSFERASE-RXN:Glutamate N-acetyltransferase (GLUTAMATE_N_ACETYLTRANSFERASE_RXN_p), EC 2.3.1.35
   L-Glutamate + N-ALPHA-ACETYLORNITHINE → ACETYL-GLU + L-ORNITHINE  (compartment p)

191. ACETYLGLUTKIN-RXN:Acetylglutamate kinase (ACETYLGLUTKIN_RXN_p), EC 2.7.2.8
   ACETYL-GLU + ATP → ADP + N-ACETYL-GLUTAMYL-P  (compartment p)

192. N-ACETYLGLUTPREDUCT-RXN:N-acetyl-γ-glutamyl-phosphate reductase (N_ACETYLGLUTPREDUCT_RXN_p), EC 1.2.1.38
   NADPH + N-ACETYL-GLUTAMYL-P + H+ → N-acetyl-L-glutamate 5-semialdehyde + NADP + Phosphate  (compartment p)

193. ORNCARBAMTRANSFER-RXN:Ornithine carbamoyltransferase (ORNCARBAMTRANSFER_RXN_p), EC 2.1.3.3
   CARBAMOYL-P + L-ORNITHINE ⇌ L-CITRULLINE + H+ + Phosphate  (compartment p)

194. ARGSUCCINSYN-RXN:argininosuccinate synthetase (ARGSUCCINSYN_RXN_p), EC 6.3.4.5
   ATP + L-ASPARTATE + L-CITRULLINE → AMP + L-ARGININO-SUCCINATE + PPi + H+  (compartment p)

195. ARGSUCCINLYA-RXN:Argininosuccinate lyase (ARGSUCCINLYA_RXN_p), EC 4.3.2.1
   L-ARGININO-SUCCINATE → L-Arginine + Fumarate  (compartment p)

196. GLUTAMINESYN-RXN:Glutamate--ammonia ligase (GLUTAMINESYN_RXN_p), EC 6.3.1.2
   NH3 + ATP + L-Glutamate → ADP + L-Glutamine + H+ + Phosphate  (compartment p)

197. CTPSYN-RXN:CTP synthetase (CTPSYN_RXN_p), EC 6.3.4.2
   ATP + L-Glutamine + UTP + H2O → ADP + CTP + L-Glutamate + 2 H+ + Phosphate  (compartment p)

198. CDPDIGLYSYN-RXN:phosphatidate cytidylyltransferase (CDPDIGLYSYN_RXN_p), EC 2.7.7.41
   CTP + L-PHOSPHATIDATE + H+ → CDP-DAG + PPi  (compartment p)

199. PHOSPHAGLYPSYN-RXN:Phosphatidylglycerol phosphate synthase (PHOSPHAGLYPSYN_RXN_p), EC 2.7.8.5
   CDP-DAG + GLYCEROL-3P → CMP + L-1-PHOSPHATIDYL-GLYCEROL-P + H+  (compartment p)

200. PGPPHOSPHA-RXN:Phosphatidylglycerophosphate phosphatase (PGPPHOSPHA_RXN_p), EC 3.1.3.27
   L-1-PHOSPHATIDYL-GLYCEROL-P + H+ + H2O → L-1-PHOSPHATIDYL-GLYCEROL + Phosphate  (compartment p)

201. PHOSPHOLIPASE-A-RXN:Phospholipase (PHOSPHOLIPASE_A_RXN_p), EC 3.1.1.4
   L-1-PHOSPHATIDYL-GLYCEROL + H2O → Fatty-Acids + 2 H+ + Lysophosphatidylglycerols  (compartment p)

202. CDPKIN-RXN:NIL (CDPKIN_RXN_p), EC 2.7.4.6
   ADP + CTP ⇌ ATP + CDP  (compartment p)

203. CDPREDUCT-RXN:NIL (CDPREDUCT_RXN_p), EC 1.17.4.1
   CDP + Reduced thioredoxin → dCDP + Oxidized thioredoxin + H2O  (compartment p)

204. DCDPKIN-RXN:NIL (DCDPKIN_RXN_p), EC 2.7.4.6
   ATP + dCDP → ADP + dCTP  (compartment p)

205. Apyrase (RXN_14216_p)
   dCTP + H2O → dCDP + H+ + Phosphate  (compartment p)

206. THIOREDOXIN-REDUCT-NADPH-RXN:Thioredoxin reductase (NADPH) (THIOREDOXIN_REDUCT_NADPH_RXN_p), EC 1.8.1.9
   NADPH + Oxidized thioredoxin + H+ → NADP + Reduced thioredoxin  (compartment p)

207. ADPREDUCT-RXN:NIL (ADPREDUCT_RXN_p), EC 1.17.4.1
   ADP + Reduced thioredoxin → dADP + Oxidized thioredoxin + H2O  (compartment p)

208. DADPKIN-RXN:NIL (DADPKIN_RXN_p), EC 2.7.4.6
   ATP + dADP → ADP + dATP  (compartment p)

209. Apyrase (RXN_14214_p)
   dATP + H2O → dADP + H+ + Phosphate  (compartment p)

210. GDPREDUCT-RXN:NIL (GDPREDUCT_RXN_p), EC 1.17.4.1
   GDP + Reduced thioredoxin → dGDP + Oxidized thioredoxin + H2O  (compartment p)

211. DGDPKIN-RXN:NIL (DGDPKIN_RXN_p), EC 2.7.4.6
   ATP + dGDP → ADP + dGTP  (compartment p)

212. Apyrase (RXN_14217_p)
   dGTP + H2O → dGDP + H+ + Phosphate  (compartment p)

213. UDPREDUCT-RXN:NIL (UDPREDUCT_RXN_p), EC 1.17.4.1
   Reduced thioredoxin + UDP → dUDP + Oxidized thioredoxin + H2O  (compartment p)

214. DUDPKIN-RXN:NIL (DUDPKIN_RXN_p), EC 2.7.4.6
   ATP + dUDP → ADP + dUTP  (compartment p)

215. DUTP-PYROP-RXN:dUTP pyrophosphatase (DUTP_PYROP_RXN_p), EC 3.6.1.23
   dUTP + H2O → dUMP + PPi + H+  (compartment p)

216. HYPO HMBPP synthesis (HMBPP_synthesis_p)
   ATP + CTP + Glyceraldehyde3-phosphate + NADPH + 3 H+ + Pyruvate + 2 Reduced_ferredoxins → ADP + CARBON-DIOXIDE + CMP + HYDROXY-METHYL-BUTENYL-DIP + NADP + 2 Oxidized_ferredoxins + PPi + H2O  (compartment p)

217. RXN-13202:carbamoyl-phosphate synthetase I (RXN_13202_p), EC 6.3.4.16
   NH3 + 2 ATP + CARBON-DIOXIDE + H2O → 2 ADP + CARBAMOYL-P + 3 H+ + Phosphate  (compartment p)

218. ISPH2-RXN:NIL (ISPH2_RXN_p), EC 1.17.1.2
   HYDROXY-METHYL-BUTENYL-DIP + 2 H+ + 2 Reduced_ferredoxins → DELTA3-ISOPENTENYL-PP + 2 Oxidized_ferredoxins + H2O  (compartment p)

219. HYPO GGPP biosynthesis (GGPP_biosynthesis_p)
   prenyl diphosphate + 3 DELTA3-ISOPENTENYL-PP → GERANYLGERANYL-PP + 3 PPi  (compartment p)

220. HYPO phytol biosynthesis (Phytol_biosynthesis_p)
   GERANYLGERANYL-PP + 3 NADPH + 3 H+ + H2O → 3 NADP + Phytol + PPi  (compartment p)

221. HYPO Phytol -greater_than Phytenate (Phytol_degradation_p)
   2 NAD + Phytol + H2O → phytenate + 2 NADH + 3 H+  (compartment p)

222. RXN0-884:NIL (RXN0_884_p), EC 1.17.1.2
   HYDROXY-METHYL-BUTENYL-DIP + 2 H+ + 2 Reduced_ferredoxins → prenyl diphosphate + 2 Oxidized_ferredoxins + H2O  (compartment p)

223. HISTAMINOTRANS-RXN:Histidinol-phosphate aminotransferase (HISTAMINOTRANS_RXN_p), EC 2.6.1.9
   L-Glutamate + IMIDAZOLE-ACETOL-P → 2-KETOGLUTARATE + L-HISTIDINOL-P  (compartment p)

224. GLUTAMATE-SYNTHASE-NADH-RXN:NIL (GLUTAMATE_SYNTHASE_NADH_RXN_p), EC 1.4.1.14
   2-KETOGLUTARATE + L-Glutamine + NADH + H+ → 2 L-Glutamate + NAD  (compartment p)

225. PREPHENATE-TRANSAMINE-RXN:glutamate-prephenate aminotransferase (PREPHENATE_TRANSAMINE_RXN_p), EC 2.6.1.79
   L-Glutamate + Prephenate → 2-KETOGLUTARATE + L-arogenate  (compartment p)

226. PSERTRANSAM-RXN:Phosphoserine aminotransferase (PSERTRANSAM_RXN_p), EC 2.6.1.52
   3-P-HYDROXYPYRUVATE + L-Glutamate ⇌ 2-KETOGLUTARATE + 3-P-SERINE  (compartment p)

227. TYROSINE-AMINOTRANSFERASE-RXN:Aromatic amino acid transferase (TYROSINE_AMINOTRANSFERASE_RXN_p), EC 2.6.1.57
   L-Glutamate + P-HYDROXY-PHENYLPYRUVATE ⇌ 2-KETOGLUTARATE + L-Tyrosine  (compartment p)

228. RXN0-5114:NIL (RXN0_5114_p), EC 3.1.3.3
   3-P-SERINE + H2O → Phosphate + L-Serine  (compartment p)

229. RXN0-2382:NIL (RXN0_2382_p), EC 4.2.1.20
   indol + L-Serine → L-Tryptophan + H2O  (compartment p)

230. SERINE-O-ACETTRAN-RXN:Serine O-acetyltransferase (SERINE_O_ACETTRAN_RXN_p), EC 2.3.1.30
   ACETYL-COA + L-Serine → O-Acetyl-L-serine + CO-A  (compartment p)

231. ACSERLY-RXN:Cysteine synthase (ACSERLY_RXN_p), EC 2.5.1.47
   O-Acetyl-L-serine + H2S → Acetate + L-Cysteine + H+  (compartment p)

232. CYSPH-RXN:NIL (CYSPH_RXN_p), EC 2.5.1.-
   L-Cysteine + O-PHOSPHO-L-HOMOSERINE → L-CYSTATHIONINE + Phosphate  (compartment p)

233. CYSTATHIONINE-BETA-LYASE-RXN:Cystathionine β-lyase (CYSTATHIONINE_BETA_LYASE_RXN_p), EC 4.4.1.8
   L-CYSTATHIONINE + H2O → NH3 + HOMO-CYS + Pyruvate  (compartment p)

234. HOMOCYSMETB12-RXN:5-methyltetrahydrofolate--homocysteine S-methyltransferase (HOMOCYSMETB12_RXN_p), EC 2.1.1.13
   5-METHYL-THF + HOMO-CYS → L-Methionine + Tetrahydrofolate  (compartment p)

235. ACETOLACTSYN-RXN:Acetolactate synthase (ACETOLACTSYN_RXN_p), EC 2.2.1.6
   H+ + 2 Pyruvate → 2-ACETO-LACTATE + CARBON-DIOXIDE  (compartment p)

236. ACETOLACTREDUCTOISOM-RXN:Ketol-acid reductoisomerase (ACETOLACTREDUCTOISOM_RXN_p), EC 1.1.1.86
   2-ACETO-LACTATE + NADPH + H+ → DIOH_ISOVALERATE + NADP  (compartment p)

237. DIHYDROXYISOVALDEHYDRAT-RXN:Dihydroxy-acid dehydratase (DIHYDROXYISOVALDEHYDRAT_RXN_p), EC 4.2.1.9
   DIOH_ISOVALERATE → 2-KETO-ISOVALERATE + H2O  (compartment p)

238. ACETOOHBUTSYN-RXN:Acetolactate synthase (ACETOOHBUTSYN_RXN_p), EC 2.2.1.6
   2-OXOBUTANOATE + H+ + Pyruvate → 2-ACETO-2-HYDROXY-BUTYRATE + CARBON-DIOXIDE  (compartment p)

239. ACETOOHBUTREDUCTOISOM-RXN:Ketol-acid reductoisomerase (ACETOOHBUTREDUCTOISOM_RXN_p), EC 1.1.1.86
   2-ACETO-2-HYDROXY-BUTYRATE + NADPH + H+ → 1-KETO-2-METHYLVALERATE + NADP  (compartment p)

240. DIHYDROXYMETVALDEHYDRAT-RXN:Dihydroxy-acid dehydratase (DIHYDROXYMETVALDEHYDRAT_RXN_p), EC 4.2.1.9
   1-KETO-2-METHYLVALERATE → 2-KETO-3-METHYL-VALERATE + H2O  (compartment p)

241. PYRUVATEORTHOPHOSPHATE-DIKINASE-RXN:Pyruvate,phosphate dikinase (PYRUVATEORTHOPHOSPHATE_DIKINASE_RXN_p), EC 2.7.9.1
   ATP + Pyruvate + Phosphate → AMP + PHOSPHO-ENOL-PYRUVATE + PPi + H+  (compartment p)

242. DAHPSYN-RXN:2-dehydro-3-deoxyphosphoheptonate aldolase (DAHPSYN_RXN_p), EC 2.5.1.54
   ERYTHROSE-4P + PHOSPHO-ENOL-PYRUVATE + H2O → 3-DEOXY-D-ARABINO-HEPTULOSONATE-7-P + Phosphate  (compartment p)

243. 3-DEHYDROQUINATE-SYNTHASE-RXN:NIL (3_DEHYDROQUINATE_SYNTHASE_RXN_p), EC 4.2.3.4
   3-DEOXY-D-ARABINO-HEPTULOSONATE-7-P → 5-Dehydroquinate + Phosphate  (compartment p)

244. 3-DEHYDROQUINATE-DEHYDRATASE-RXN:NIL (3_DEHYDROQUINATE_DEHYDRATASE_RXN_p), EC 4.2.1.10
   5-Dehydroquinate → 3-DEHYDRO-SHIKIMATE + H+ + H2O  (compartment p)

245. SHIKIMATE-5-DEHYDROGENASE-RXN:Shikimate 5-dehydrogenase (SHIKIMATE_5_DEHYDROGENASE_RXN_p), EC 1.1.1.25
   3-DEHYDRO-SHIKIMATE + NADPH + 2 H+ → NADP + Shikimate  (compartment p)

246. SHIKIMATE-KINASE-RXN:shikimate-kinase (SHIKIMATE_KINASE_RXN_p), EC 2.7.1.71
   ATP + Shikimate → ADP + H+ + SHIKIMATE-5P  (compartment p)

247. PEPDEPHOS-RXN:Pyruvate kinase (PEPDEPHOS_RXN_p), EC 2.7.1.40
   ADP + PHOSPHO-ENOL-PYRUVATE + H+ → ATP + Pyruvate  (compartment p)

248. PYRUVDEH-RXN:NIL (PYRUVDEH_RXN_p), EC 1.2.1.-
   CO-A + NAD + Pyruvate → ACETYL-COA + CARBON-DIOXIDE + NADH  (compartment p)

249. RXN-15130:Cystathionine γ-lyase (RXN_15130_p), EC 4.4.1.1
   L-CYSTATHIONINE + H2O → 2-OXOBUTANOATE + NH3 + L-Cysteine  (compartment p)

250. CARBOXYCYCLOHEXADIENYL-DEHYDRATASE-RXN:Carboxycyclohexadienyl dehydratase (CARBOXYCYCLOHEXADIENYL_DEHYDRATASE_RXN_p), EC 4.2.1.91
   L-arogenate + H+ → CARBON-DIOXIDE + L-Phenylalanine + H2O  (compartment p)

251. RXN-5682:NIL (RXN_5682_p), EC 1.3.1.43
   L-arogenate + NADP → CARBON-DIOXIDE + NADPH + L-Tyrosine  (compartment p)

252. HISTIDPHOS-RXN:Histidinol-phosphatase (HISTIDPHOS_RXN_p), EC 3.1.3.15
   L-HISTIDINOL-P + H2O → L-Histidinol + Phosphate  (compartment p)

253. HISTOLDEHYD-RXN:Histidinol dehydrogenase (HISTOLDEHYD_RXN_p), EC 1.1.1.23
   L-Histidinol + NAD → L-Histidinal + NADH + H+  (compartment p)

254. HISTALDEHYD-RXN:Histidinol dehydrogenase (HISTALDEHYD_RXN_p), EC 1.1.1.23
   L-Histidinal + NAD + H2O → L-Histidine + NADH + 2 H+  (compartment p)

255. RXN-8001:NIL (RXN_8001_p), EC 1.1.1.23
   L-Histidinol + 2 NAD + H2O → L-Histidine + 2 NADH + 3 H+  (compartment p)

256. PRPPAMIDOTRANS-RXN:Amidophosphoribosyltransferase (PRPPAMIDOTRANS_RXN_p), EC 2.4.2.14
   L-Glutamine + PRPP + H2O → 5-P-BETA-D-RIBOSYL-AMINE + L-Glutamate + PPi  (compartment p)

257. MDA-FD-Ascorbate_p (MDA_Fd_Ascorbate_p)
   monodehydroascorbate radical + H+ + Reduced_ferredoxins → L-Ascorbate + Oxidized_ferredoxins  (compartment p)

258. L-ASCORBATE-PEROXIDASE-RXN:L-ascorbate peroxidase (L_ASCORBATE_PEROXIDASE_RXN_p), EC 1.11.1.11
   L-Ascorbate + HYDROGEN-PEROXIDE → L-DEHYDRO-ASCORBATE + 2 H2O  (compartment p)

259. 1.8.5.1-RXN:Glutathione dehydrogenase (ascorbate) (1.8.5.1_RXN_p)
   2 GSH + L-DEHYDRO-ASCORBATE → L-Ascorbate + OXIDIZED-GLUTATHIONE  (compartment p)

260. RXN-3521:NIL (RXN_3521_p), EC 1.11.1.11
   2 L-Ascorbate + HYDROGEN-PEROXIDE → 2 monodehydroascorbate radical + 2 H2O  (compartment p)

261. RXN-3522:NIL (RXN_3522_p), EC 1.6.5.4
   2 monodehydroascorbate radical + NADPH + H+ → 2 L-Ascorbate + NADP  (compartment p)

262. RXN-7984:NIL (RXN_7984_p), EC 1.10.99.3
   L-Ascorbate + violaxanthin → antheraxanthin + L-DEHYDRO-ASCORBATE + H2O  (compartment p)

263. RXN-7979:NIL (RXN_7979_p), EC 1.14.13.90
   antheraxanthin + OXYGEN-MOLECULE + 2 H+ + 2 Reduced_ferredoxins → violaxanthin + 2 Oxidized_ferredoxins + H2O  (compartment p)

264. RXN-7985:NIL (RXN_7985_p), EC 1.10.99.3
   L-Ascorbate + antheraxanthin → zeaxanthin + L-DEHYDRO-ASCORBATE + H2O  (compartment p)

265. RXN-7978:NIL (RXN_7978_p), EC 1.14.13.90
   zeaxanthin + OXYGEN-MOLECULE + 2 H+ + 2 Reduced_ferredoxins → antheraxanthin + 2 Oxidized_ferredoxins + H2O  (compartment p)

266. RXN-3523:NIL (RXN_3523_p)
   2 monodehydroascorbate radical → L-Ascorbate + L-DEHYDRO-ASCORBATE  (compartment p)

267. GLUTATHIONE-REDUCT-NADPH-RXN:Glutathione reductase (NADPH) (GLUTATHIONE_REDUCT_NADPH_RXN_p), EC 1.8.1.7
   NADPH + OXIDIZED-GLUTATHIONE + H+ → 2 GSH + NADP  (compartment p)

268. 1.8.4.9-RXN:Adenylyl-sulfate reductase (glutathione) (1.8.4.9_RXN_p)
   APS + 2 GSH → AMP + OXIDIZED-GLUTATHIONE + 2 H+ + Sulfite  (compartment p)

269. RXN-1223:UDP-sulfoquinovose synthase (RXN_1223_p), EC 3.13.1.1
   H+ + Sulfite + UDP_GLUCOSE → UDP-SULFOQUINOVOSE + H2O  (compartment p)

270. RXN-1224:UDP-sulfoquinovose synthase (RXN_1224_p), EC 2.4.1.-
   1,2-Diacyl-sn-glycerol + UDP-SULFOQUINOVOSE → H+ + SULFOQUINOVOSYLDIACYLGLYCEROL + UDP  (compartment p)

271. SULFITE-REDUCTASE-FERREDOXIN-RXN:Sulfite reductase (ferredoxin) (SULFITE_REDUCTASE_FERREDOXIN_RXN_p), EC 1.8.7.1
   8 H+ + 6 Reduced_ferredoxins + Sulfite → H2S + 6 Oxidized_ferredoxins + 3 H2O  (compartment p)

272. GLUTATHIONE-PEROXIDASE-RXN:NIL (GLUTATHIONE_PEROXIDASE_RXN_p), EC 1.11.1.9
   2 GSH + HYDROGEN-PEROXIDE → OXIDIZED-GLUTATHIONE + 2 H2O  (compartment p)

273. Mehler_Reaction_p
   OXYGEN-MOLECULE + Reduced_ferredoxins → Oxidized_ferredoxins + SUPER-OXIDE  (compartment p)

274. SUPEROX-DISMUT-RXN:Superoxide dismutase (SUPEROX_DISMUT_RXN_p), EC 1.15.1.1
   2 H+ + 2 SUPER-OXIDE → HYDROGEN-PEROXIDE + OXYGEN-MOLECULE  (compartment p)

275. NADPHoxp_tx
   NADPH + 0.5 OXYGEN-MOLECULE + H+ → NADP + H2O  (compartment p)

276. Octadecadienoyl-ACP desaturase (Octadecadienoyl_ACP_desaturase_p)
   OXYGEN-MOLECULE + Octadecadienoyl-ACP + 2 H+ + 2 Reduced_ferredoxins → Octadecatrienoyl-ACP + 2 Oxidized_ferredoxins + 2 H2O  (compartment p)

277. Octadecatrienoyl-ACP hydrolase (Octadecatrienoyl_ACP_hydrolase_p), EC 3.1.2.14
   Octadecatrienoyl-ACP + H2O → Acyl carrier protein + Linolenate + H+  (compartment p)

278. Oleoyl-ACP desaturase (Oleoyl_ACP_desaturase_p)
   OXYGEN-MOLECULE + Oleoyl-ACPs + 2 H+ + 2 Reduced_ferredoxins → Octadecadienoyl-ACP + 2 Oxidized_ferredoxins + 2 H2O  (compartment p)

279. Octadecadienoyl-ACP hydrolase (Octadecadienoyl_ACP_hydrolase_p), EC 3.1.2.14
   Octadecadienoyl-ACP + H2O → Acyl carrier protein + Octadecadienoate + H+  (compartment p)

280. RXN-7676:Chlorophyllide-a oxygenase (RXN_7676_p), EC 1.13.12.14
   CHLOROPHYLLIDE-A + NADPH + OXYGEN-MOLECULE + H+ → 7-hydroxychlorophyllide a + NADP + H2O  (compartment p)

281. RXN-7677:Chlorophyllide-a oxygenase (RXN_7677_p), EC 1.13.12.14
   7-hydroxychlorophyllide a + NADPH + OXYGEN-MOLECULE + H+ → chlorophyllide b + NADP + 2 H2O  (compartment p)

282. RXN-7674:NIL (RXN_7674_p), EC 2.5.1.-
   chlorophyllide b + PHYTYL-PYROPHOSPHATE + 2 H+ → CHLOROPHYLL-B + PPi  (compartment p)

283. RXN-7678:NIL (RXN_7678_NADP_p), EC 1.1.1.294
   CHLOROPHYLL-B + NADPH → 7-hydroxychlorophyll a + NADP  (compartment p)

284. RXN-7679:NIL (RXN_7679_p), EC 1.17.7.-
   7-hydroxychlorophyll a + 2 H+ + 2 Reduced_ferredoxins → CHLOROPHYLL-A + 2 Oxidized_ferredoxins + H2O  (compartment p)

285. RXN1F-66:NIL (RXN1F_66_p), EC 2.5.1.62
   CHLOROPHYLLIDE-A + PHYTYL-PYROPHOSPHATE + H+ ⇌ CHLOROPHYLL-A + PPi  (compartment p)

286. RXN-7678:NIL (RXN_7678_NAD_p), EC 1.1.1.294
   CHLOROPHYLL-B + NADH → 7-hydroxychlorophyll a + NAD  (compartment p)

287. RXN-7903:stearoyl-ACP desaturase (RXN_7903_p)
   OXYGEN-MOLECULE + 2 H+ + 2 Reduced_ferredoxins + Stearoyl-ACPs → Oleoyl-ACPs + 2 Oxidized_ferredoxins + 2 H2O  (compartment p)

288. 3.1.2.14-RXN:Oleoyl-ACP hydrolase (3.1.2.14_RXN_p)
   Oleoyl-ACPs + H2O → Acyl carrier protein + oleate + H+  (compartment p)

289. RXN-961:NIL (RXN_961_p), EC 4.1.1.-
   D-RIBULOSE-15-P2 + OXYGEN-MOLECULE → 2-phosphoglycolate + 3-Phosphoglycerate + 2 H+  (compartment p)

290. GPH-RXN:Phosphoglycolate phosphatase (GPH_RXN_p), EC 3.1.3.18
   2-phosphoglycolate + H2O → Glycolate + Phosphate  (compartment p)

291. PGLYCDEHYDROG-RXN:Phosphoglycerate dehydrogenase (PGLYCDEHYDROG_RXN_p), EC 1.1.1.95
   3-Phosphoglycerate + NAD ⇌ 3-P-HYDROXYPYRUVATE + NADH + H+  (compartment p)

292. PHOSGLYPHOS-RXN:Phosphoglycerate kinase (PHOSGLYPHOS_RXN_p), EC 2.7.2.3
   ATP + 3-Phosphoglycerate ⇌ ADP + 1,3-Bisphospho-D-glycerate  (compartment p)

293. 1.2.1.13-RXN:Glyceraldehyde-3-phosphate dehydrogenase (NADP+) (phosphorylating) (1.2.1.13_RXN_p)
   1,3-Bisphospho-D-glycerate + NADPH + H+ → Glyceraldehyde3-phosphate + NADP + Phosphate  (compartment p)

294. 1TRANSKETO-RXN:Transketolase (1TRANSKETO_RXN_p), EC 2.2.1.1
   D-SEDOHEPTULOSE-7-P + Glyceraldehyde3-phosphate ⇌ RIBOSE_5P + XYLULOSE-5-PHOSPHATE  (compartment p)

295. PRPPSYN-RXN:NIL (PRPPSYN_RXN_p), EC 2.7.6.1
   ATP + RIBOSE_5P → AMP + H+ + PRPP  (compartment p)

296. RIB5PISOM-RXN:Ribose 5-phosphate epimerase (RIB5PISOM_RXN_p), EC 5.3.1.6
   RIBOSE_5P ⇌ RIBULOSE-5P  (compartment p)

297. PHOSPHORIBULOKINASE-RXN:Phosphoribulokinase (PHOSPHORIBULOKINASE_RXN_p), EC 2.7.1.19
   ATP + RIBULOSE-5P → ADP + D-RIBULOSE-15-P2 + H+  (compartment p)

298. RIBULP3EPIM-RXN:ribulose phosphate 3-epimerase (RIBULP3EPIM_RXN_p), EC 5.1.3.1
   RIBULOSE-5P ⇌ XYLULOSE-5-PHOSPHATE  (compartment p)

299. 2TRANSKETO-RXN:Transketolase (2TRANSKETO_RXN_p), EC 2.2.1.1
   ERYTHROSE-4P + XYLULOSE-5-PHOSPHATE ⇌ FRUCTOSE-6P + Glyceraldehyde3-phosphate  (compartment p)

300. 6PFRUCTPHOS-RXN:NIL (6PFRUCTPHOS_RXN_p), EC 2.7.1.11
   ATP + FRUCTOSE-6P → ADP + FRUCTOSE-16-DIPHOSPHATE + H+  (compartment p)

301. F16ALDOLASE-RXN:Fructose-bisphosphate aldolase (F16ALDOLASE_RXN_p), EC 4.1.2.13
   FRUCTOSE-16-DIPHOSPHATE ⇌ DIHYDROXY-ACETONE-PHOSPHATE + Glyceraldehyde3-phosphate  (compartment p)

302. SEDOBISALDOL-RXN:NIL (SEDOBISALDOL_RXN_p), EC 4.1.2.-
   DIHYDROXY-ACETONE-PHOSPHATE + ERYTHROSE-4P → D-SEDOHEPTULOSE-1-7-P2  (compartment p)

303. SEDOHEPTULOSE-BISPHOSPHATASE-RXN:Sedoheptulose-bisphosphatase (SEDOHEPTULOSE_BISPHOSPHATASE_RXN_p), EC 3.1.3.37
   D-SEDOHEPTULOSE-1-7-P2 + H2O → D-SEDOHEPTULOSE-7-P + Phosphate  (compartment p)

304. TRANSALDOL-RXN:Transaldolase (TRANSALDOL_RXN_p), EC 2.2.1.2
   D-SEDOHEPTULOSE-7-P + Glyceraldehyde3-phosphate ⇌ ERYTHROSE-4P + FRUCTOSE-6P  (compartment p)

305. PGLUCISOM-RXN:Glucose-6-phosphate isomerase (PGLUCISOM_RXN_p), EC 5.3.1.9
   GLC-6-P ⇌ FRUCTOSE-6P  (compartment p)

306. TRIOSEPISOMERIZATION-RXN:Triosephosphate isomerase (TRIOSEPISOMERIZATION_RXN_p), EC 5.3.1.1
   Glyceraldehyde3-phosphate ⇌ DIHYDROXY-ACETONE-PHOSPHATE  (compartment p)

307. GAPOXNPHOSPHN-RXN:Glyceraldehyde 3-phosphate dehydrogenase (phosphorylating) (GAPOXNPHOSPHN_RXN_p), EC 1.2.1.12
   Glyceraldehyde3-phosphate + NAD + Phosphate ⇌ 1,3-Bisphospho-D-glycerate + NADH + H+  (compartment p)

308. RXN0-2381:NIL (RXN0_2381_p), EC 4.1.2.-
   INDOLE-3-GLYCEROL-P ⇌ Glyceraldehyde3-phosphate + indol  (compartment p)

309. F16BDEPHOS-RXN:Fructose-bisphosphatase (F16BDEPHOS_RXN_p), EC 3.1.3.11
   FRUCTOSE-16-DIPHOSPHATE + H2O → FRUCTOSE-6P + Phosphate  (compartment p)

310. hexadecadienoate ACP desaturase (hexadecadienoate_ACP_desaturase_p)
   OXYGEN-MOLECULE + 2 H+ + 2 Reduced_ferredoxins + hexadecadienoate ACP → 2 Oxidized_ferredoxins + 2 H2O + hexadecatrienoate ACP  (compartment p)

311. hexadecatrienoate biosynthesis (hexadecatrienoate_biosynthesis_p), EC 3.1.2.14
   H2O + hexadecatrienoate ACP → Acyl carrier protein + (7Z,10Z,13Z)-hexadeca-7,10,13-trienoate + H+  (compartment p)

312. palmitoleoyl-ACP desaturase (palmitoleoyl_ACP_desaturase_p)
   OXYGEN-MOLECULE + 2 H+ + Palmitoleoyl-ACP + 2 Reduced_ferredoxins → 2 Oxidized_ferredoxins + 2 H2O + hexadecadienoate ACP  (compartment p)

313. hexadecadienoate biosynthesis (hexadecadienoate_biosynthesis_p), EC 3.1.2.14
   H2O + hexadecadienoate ACP → Acyl carrier protein + (9Z,12E)-hexadeca-9,12-dienoate + H+  (compartment p)

314. palmitoyl-ACP desaturase (palmitoyl_ACP_desaturase_p)
   OXYGEN-MOLECULE + 2 H+ + Palmitoyl_ACPs + 2 Reduced_ferredoxins → 2 Oxidized_ferredoxins + Palmitoleoyl-ACP + 2 H2O  (compartment p)

315. hexadecenoate_biosynthesis_p, EC 3.1.2.14
   Palmitoleoyl-ACP + H2O → Acyl carrier protein + palmitoleate + H+  (compartment p)

316. RXN1G-445:3-ketoacyl-[acp] synthase (RXN1G_445_p), EC 2.3.1.41
   Arachidoyl-ACPs + MALONYL-COA + H+ → 3-oxo-behenoyl-ACPs + CARBON-DIOXIDE + CO-A  (compartment p)

317. RXN1G-469:3-oxoacyl-[acyl-carrier-protein] reductase (RXN1G_469_p), EC 1.1.1.100
   3-oxo-behenoyl-ACPs + NADPH + H+ → NADP + R-3-hydroxybehenoyl-ACPs  (compartment p)

318. RXN1G-363:3-hydroxyacyl-[acyl-carrier-protein] dehydratase (RXN1G_363_p), EC 4.2.1.59
   R-3-hydroxybehenoyl-ACPs → H2O + trans-delta2-behenoyl-ACPs  (compartment p)

319. RXN1G-488:Trans-delta-2-behenoyl ACP reductase [NADH] (RXN1G_488_p), EC 1.3.1.9
   NADH + H+ + trans-delta2-behenoyl-ACPs → Behenoyl-ACPs + NAD  (compartment p)

320. docosanoate biosynthesis (docosanoate_biosynthesis_p), EC 3.1.2.14
   Behenoyl-ACPs + H2O → Acyl carrier protein + Docosanoate + H+  (compartment p)

321. arachidate biosynthesis (arachidate_biosynthesis_p), EC 3.1.2.14
   Arachidoyl-ACPs + H2O → Acyl carrier protein + Arachidic acid + H+  (compartment p)

322. RXN-9548:stearoyl ACP hydrolase (RXN_9548_p), EC 3.1.2.14
   Stearoyl-ACPs + H2O → Acyl carrier protein + H+ + STEARIC-ACID  (compartment p)

323. PREPHENATE_DEHYDROGENASE_NADP_RXN_p
   NADP + Prephenate → CARBON-DIOXIDE + NADPH + P-HYDROXY-PHENYLPYRUVATE  (compartment p)

324. RXN-12002 (RXN_12002_p)
   ATP + UMP → ADP + UDP  (compartment p)

325. IMIDPHOSDEHYD-RXN:Imidazoleglycerol-phosphate dehydratase (IMIDPHOSDEHYD_RXN_p), EC 4.2.1.19
   D-ERYTHRO-IMIDAZOLE-GLYCEROL-P → IMIDAZOLE-ACETOL-P + H2O  (compartment p)

326. MALATE-DEHYDROGENASE-NADP-RXN (MALATE_DEHYDROGENASE_NADP_RXN_p)
   NADPH + Oxaloacetate + H+ → L-Malate + NADP  (compartment p)

327. MALATE-DEH-RXN:Malate dehydrogenase (MALATE_DEH_RXN_p), EC 1.1.1.37
   L-Malate + NAD ⇌ NADH + Oxaloacetate + H+  (compartment p)

328. MALIC-NADP-RXN:Malate dehydrogenase (oxaloacetate decarboxylating) (NADP+) (MALIC_NADP_RXN_p), EC 1.1.1.40
   L-Malate + NADP → CARBON-DIOXIDE + NADPH + Pyruvate  (compartment p)

329. DIAMINOPIMEPIM-RXN:Diaminopimelate epimerase (DIAMINOPIMEPIM_RXN_p), EC 5.1.1.7
   LL-DIAMINOPIMELATE → MESO-DIAMINOPIMELATE  (compartment p)

330. DIAMINOPIMDECARB-RXN:Diaminopimelate decarboxylase (DIAMINOPIMDECARB_RXN_p), EC 4.1.1.20
   MESO-DIAMINOPIMELATE + H+ → CARBON-DIOXIDE + L-Lysine  (compartment p)

331. DIHYDROPICRED-RXN:Dihydrodipicolinate reductase (DIHYDROPICRED_RXN_NAD_p), EC 1.3.1.26
   2-3-DIHYDRODIPICOLINATE + NADH + H+ → DELTA1-PIPERIDEINE-2-6-DICARBOXYLATE + NAD  (compartment p)

332. HOMOSERDEHYDROG-RXN:Homoserine dehydrogenase (HOMOSERDEHYDROG_RXN_NADP_p), EC 1.1.1.3
   L-ASPARTATE-SEMIALDEHYDE + NADPH + H+ → HOMO-SER + NADP  (compartment p)

333. HOMOSERKIN-RXN:Homoserine kinase (HOMOSERKIN_RXN_p), EC 2.7.1.39
   ATP + HOMO-SER → ADP + O-PHOSPHO-L-HOMOSERINE + H+  (compartment p)

334. THRESYN-RXN:Threonine synthase (THRESYN_RXN_p), EC 4.2.3.1
   O-PHOSPHO-L-HOMOSERINE + H2O → Phosphate + L-Threonine  (compartment p)

335. THREDEHYD-RXN:Threonine dehydratase (THREDEHYD_RXN_p), EC 4.3.1.19
   L-Threonine → 2-OXOBUTANOATE + NH3  (compartment p)

336. HOMOSERDEHYDROG-RXN:Homoserine dehydrogenase (HOMOSERDEHYDROG_RXN_NAD_p), EC 1.1.1.3
   L-ASPARTATE-SEMIALDEHYDE + NADH + H+ → HOMO-SER + NAD  (compartment p)

337. ATPase_tx
   ATP + H2O → ADP + H+ + Phosphate  (cytosol)

338. DSERDEAM-RXN:D-serine ammonia-lyase (DSERDEAM_RXN_c), EC 4.3.1.18
   L-Serine → NH3 + Pyruvate  (cytosol)

339. DTMPKI-RXN:Thymidylate kinase (DTMPKI_RXN_c), EC 2.7.4.9
   ATP + dTMP → ADP + dTDP  (cytosol)

340. DTDPKIN-RXN:NIL (DTDPKIN_RXN_c), EC 2.7.4.6
   ATP + dTDP → ADP + dTTP  (cytosol)

341. 3.6.1.39-thymidine-triphosphatase (Apyrase) (THYMIDINE_TRIPHOSPHATASE_RXN_c)
   dTTP + H2O → dTDP + H+ + Phosphate  (cytosol)

342. FORMYLTHFDEFORMYL-RXN:Formyltetrahydrofolate deformylase (FORMYLTHFDEFORMYL_RXN_p), EC 3.5.1.10
   10-FORMYL-THF + H2O → Formate + H+ + Tetrahydrofolate  (compartment p)

343. 1.2.1.2-RXN:NIL (1.2.1.2_RXN_p)
   Formate + NAD → CARBON-DIOXIDE + NADH  (compartment p)

344. FUMHYDR-RXN:Fumarate hydratase (FUMHYDR_RXN_m), EC 4.2.1.2
   Fumarate + H2O ⇌ L-Malate  (mitochondrion)

345. MALIC-NAD-RXN:Malate dehydrogenase (oxaloacetate decarboxylating) (1.1.1.39_RXN_m), EC 1.1.1.38
   L-Malate + NAD → CARBON-DIOXIDE + NADH + Pyruvate  (mitochondrion)

346. GDPKIN-RXN:NIL (GDPKIN_RXN_c), EC 2.7.4.6
   ATP + GDP ⇌ ADP + GTP  (cytosol)

347. GDPKIN-RXN:NIL (GDPKIN_RXN_m), EC 2.7.4.6
   ATP + GDP ⇌ ADP + GTP  (mitochondrion)

348. GDPKIN-RXN:NIL (GDPKIN_RXN_p), EC 2.7.4.6
   ATP + GDP ⇌ ADP + GTP  (compartment p)

349. GLUTACONYL-COA-DECARBOXYLASE-RXN (GLUTACONYL_COA_DECARBOXYLASE_RXN_x)
   GLUTACONYL-COA + H+ → CARBON-DIOXIDE + CROTONYL-COA  (compartment x)

350. ISOCITDEH-RXN:Isocitrate dehydrogenase (NADP+) (ISOCITDEH_RXN_x), EC 1.1.1.42
   NADP + THREO-DS-ISO-CITRATE ⇌ 2-KETOGLUTARATE + CARBON-DIOXIDE + NADPH  (compartment x)

351. ALANINE-AMINOTRANSFERASE-RXN:Alanine aminotransferase (ALANINE_AMINOTRANSFERASE_RXN_x), EC 2.6.1.2
   2-KETOGLUTARATE + L-ALPHA-ALANINE ⇌ L-Glutamate + Pyruvate  (compartment x)

352. ASPAMINOTRANS-RXN:Aspartate aminotransferase (ASPAMINOTRANS_RXN_x), EC 2.6.1.1
   2-KETOGLUTARATE + L-ASPARTATE ⇌ L-Glutamate + Oxaloacetate  (compartment x)

353. GLYCINE-AMINOTRANSFERASE-RXN:Glycine aminotransferase (GLYCINE_AMINOTRANSFERASE_RXN_x), EC 2.6.1.4
   L-Glutamate + Glyoxalate ⇌ 2-KETOGLUTARATE + Glycine  (compartment x)

354. HYPO Alpha-Beta-Oxidation (A_B_oxidation_x)
   2-KETOGLUTARATE + 2 ATP + 7 CO-A + phytenate + NADPH + 7 NAD + 8 OXYGEN-MOLECULE + 8 H2O → 3 ACETYL-COA + 2 AMP + 2 CARBON-DIOXIDE + 7 HYDROGEN-PEROXIDE + ISOBUTYRYL-COA + 7 NADH + NADP + 2 PPi + 3 PROPIONYL-COA + 7 H+ + Succinate  (compartment x)

355. CITSYN-RXN:Citrate (si)-synthase (CITSYN_RXN_x), EC 2.3.3.1
   ACETYL-COA + Oxaloacetate + H2O → Citrate + CO-A + H+  (compartment x)

356. ACETATE--COA-LIGASE-RXN:acetate--CoA ligase (ACETATE_COA_LIGASE_RXN_x), EC 6.2.1.1
   Acetate + ATP + CO-A → ACETYL-COA + AMP + PPi  (compartment x)

357. MALSYN-RXN:NIL (MALSYN_RXN_x), EC 2.3.3.9
   ACETYL-COA + Glyoxalate + H2O → CO-A + L-Malate + H+  (compartment x)

358. ACETYL-COA-ACETYLTRANSFER-RXN:Acetyl-CoA C-acetyltransferase (ACETYL_COA_ACETYLTRANSFER_RXN_x), EC 2.3.1.9
   ACETOACETYL-COA + CO-A → 2 ACETYL-COA  (compartment x)

359. Beta-Oxidation (Beta_Oxidation_x)
   ATP + 8 CO-A + 7 NAD + 7 OXYGEN-MOLECULE + Palmitate + 7 H2O → 8 ACETYL-COA + AMP + 7 HYDROGEN-PEROXIDE + 7 NADH + PPi + 7 H+  (compartment x)

360. CATAL-RXN:Catalase (CATAL_RXN_x), EC 1.11.1.6
   2 HYDROGEN-PEROXIDE → OXYGEN-MOLECULE + 2 H2O  (compartment x)

361. RXN-969:NIL (RXN_969_x), EC 1.1.3.15
   Glycolate + OXYGEN-MOLECULE → Glyoxalate + HYDROGEN-PEROXIDE  (compartment x)

362. ALANINE--GLYOXYLATE-AMINOTRANSFERASE-RXN:Alanine--glyoxylate aminotransferase (ALANINE_GLYOXYLATE_AMINOTRANSFERASE_RXN_x), EC 2.6.1.44
   Glyoxalate + L-ALPHA-ALANINE → Glycine + Pyruvate  (compartment x)

363. SERINE-GLYOXYLATE-AMINOTRANSFERASE-RXN:Serine--glyoxylate aminotransferase (SERINE_GLYOXYLATE_AMINOTRANSFERASE_RXN_x), EC 2.6.1.45
   Glyoxalate + L-Serine → Glycine + OH-PYR  (compartment x)

364. HYDROXYPYRUVATE_REDUCTASE_RXN_NAD_x
   NADH + OH-PYR + H+ → Glycerate + NAD  (compartment x)

365. MALATE-DEH-RXN:Malate dehydrogenase (MALATE_DEH_RXN_x), EC 1.1.1.37
   L-Malate + NAD ⇌ NADH + Oxaloacetate + H+  (compartment x)

366. PROPCOASYN-RXN:NIL (PROPCOASYN_RXN_x), EC 1.3.99.3
   NAD + PROPIONYL-COA → ACRYLYL-COA + NADH + H+  (compartment x)

367. RXN-6383:NIL (RXN_6383_x), EC 4.2.1.17
   3-HYDROXY-PROPIONYL-COA ⇌ ACRYLYL-COA + 4 H+ + H2O  (compartment x)

368. 3-HYDROXBUTYRYL-COA-DEHYDRATASE-RXN:NIL (3_HYDROXBUTYRYL_COA_DEHYDRATASE_RXN_x), EC 4.2.1.55
   CROTONYL-COA + H2O → (3R)-3-hydroxybutanoyl-CoA  (compartment x)

369. BHBDCLOS-RXN:NIL (BHBDCLOS_RXN_x), EC 1.1.1.35
   (3R)-3-hydroxybutanoyl-CoA + NAD → ACETOACETYL-COA + NADH + H+  (compartment x)

370. GLY3KIN-RXN:Glycerate kinase (GLY3KIN_RXN_p), EC 2.7.1.31
   ATP + Glycerate → ADP + 3-Phosphoglycerate + H+  (compartment p)

371. GUANYL-KIN-RXN:Guanylate kinase (GUANYL_KIN_RXN_p), EC 2.7.4.8
   ATP + GMP → ADP + GDP  (compartment p)

372. INORGPYROPHOSPHAT-RXN:Inorganic pyrophosphatase (INORGPYROPHOSPHAT_RXN_c), EC 3.6.1.1
   PPi + H2O → H+ + 2 Phosphate  (cytosol)

373. INORGPYROPHOSPHAT-RXN:Inorganic pyrophosphatase (INORGPYROPHOSPHAT_RXN_m), EC 3.6.1.1
   PPi + H2O → H+ + 2 Phosphate  (mitochondrion)

374. INORGPYROPHOSPHAT-RXN:Inorganic pyrophosphatase (INORGPYROPHOSPHAT_RXN_p), EC 3.6.1.1
   PPi + H2O → H+ + 2 Phosphate  (compartment p)

375. INORGPYROPHOSPHAT-RXN:Inorganic pyrophosphatase (INORGPYROPHOSPHAT_RXN_x), EC 3.6.1.1
   PPi + H2O → H+ + 2 Phosphate  (compartment x)

376. ISOCIT-CLEAV-RXN:Isocitrate lyase (ISOCIT_CLEAV_RXN_x), EC 4.1.3.1
   THREO-DS-ISO-CITRATE → Glyoxalate + Succinate  (compartment x)

377. MALTODEG-RXN:NIL (MALTODEG_RXN_c)
   Maltose ⇌ beta-D-Glucose + Heteroglycans  (cytosol)

378. GLUCOKIN-RXN:Glucokinase (GLUCOKIN_RXN_c), EC 2.7.1.2
   ATP + beta-D-Glucose → ADP + GLC-6-P + H+  (cytosol)

379. GLU6PDEHYDROG-RXN:Glucose-6-phosphate 1-dehydrogenase (GLU6PDEHYDROG_RXN_c), EC 1.1.1.49
   GLC-6-P + NADP → D-6-P-GLUCONO-DELTA-LACTONE + NADPH + H+  (cytosol)

380. 6PGLUCONOLACT-RXN:NIL (6PGLUCONOLACT_RXN_c), EC 3.1.1.31
   D-6-P-GLUCONO-DELTA-LACTONE + H2O → D-gluconate 6-phosphate + H+  (cytosol)

381. 6PGLUCONDEHYDROG-RXN:Phosphogluconate dehydrogenase (decarboxylating) (6PGLUCONDEHYDROG_RXN_c), EC 1.1.1.44
   D-gluconate 6-phosphate + NADP → CARBON-DIOXIDE + NADPH + RIBULOSE-5P  (cytosol)

382. RIBULP3EPIM-RXN:ribulose phosphate 3-epimerase (RIBULP3EPIM_RXN_c), EC 5.1.3.1
   RIBULOSE-5P ⇌ XYLULOSE-5-PHOSPHATE  (cytosol)

383. MYO-INOSITOL-1-PHOSPHATE-SYNTHASE-RXN:myo-inositol-1-phosphate synthase (MYO_INOSITOL_1_PHOSPHATE_SYNTHASE_RXN_c), EC 5.5.1.4
   GLC-6-P → 1-L-MYO-INOSITOL-1-P  (cytosol)

384. MYO-INOSITOL-1OR-4-MONOPHOSPHATASE-RXN:Myo-inositol-1(or 4)-monophosphatase (MYO_INOSITOL_1OR_4_MONOPHOSPHATASE_RXN_c), EC 3.1.3.25
   1-L-MYO-INOSITOL-1-P + H2O → MYO-INOSITOL + Phosphate  (cytosol)

385. MYO-INOSITOL-OXYGENASE-RXN:Myo-inositol oxygenase (MYO_INOSITOL_OXYGENASE_RXN_c), EC 1.13.99.1
   MYO-INOSITOL + OXYGEN-MOLECULE → D-glucuronic acid + H+ + H2O  (cytosol)

386. GLUCURONOKINASE-RXN:Glucuronokinase (GLUCURONOKINASE_RXN_c), EC 2.7.1.43
   ATP + D-glucuronic acid → ADP + alpha-D-glucuronate 1-phosphate + H+  (cytosol)

387. 2.7.7.44-RXN:Glucuronate-1-phosphate uridylyltransferase (2.7.7.44_RXN_c)
   alpha-D-glucuronate 1-phosphate + H+ + UTP ⇌ PPi + UDP-GLUCURONATE  (cytosol)

388. UDP-GLUCURONATE-DECARBOXYLASE-RXN:NIL (UDP_GLUCURONATE_DECARBOXYLASE_RXN_c), EC 4.1.1.35
   H+ + UDP-GLUCURONATE → CARBON-DIOXIDE + UDP-D-XYLOSE  (cytosol)

389. PGLUCISOM-RXN:Glucose-6-phosphate isomerase (PGLUCISOM_RXN_c), EC 5.3.1.9
   GLC-6-P ⇌ FRUCTOSE-6P  (cytosol)

390. 2.7.1.90-RXN:Diphosphate--fructose-6-phosphate 1-phosphotransferase (2.7.1.90_RXN_c)
   FRUCTOSE-6P + PPi ⇌ FRUCTOSE-16-DIPHOSPHATE + H+ + Phosphate  (cytosol)

391. F16ALDOLASE-RXN:Fructose-bisphosphate aldolase (F16ALDOLASE_RXN_c), EC 4.1.2.13
   FRUCTOSE-16-DIPHOSPHATE ⇌ DIHYDROXY-ACETONE-PHOSPHATE + Glyceraldehyde3-phosphate  (cytosol)

392. GLYC3PDEHYDROGBIOSYN-RXN:Glycerol-3-phosphate dehydrogenase (NAD(P)+) (GLYC3PDEHYDROGBIOSYN_RXN_c), EC 1.1.1.94
   DIHYDROXY-ACETONE-PHOSPHATE + NADH + H+ → GLYCEROL-3P + NAD  (cytosol)

393. TRIOSEPISOMERIZATION-RXN:Triosephosphate isomerase (TRIOSEPISOMERIZATION_RXN_c), EC 5.3.1.1
   Glyceraldehyde3-phosphate ⇌ DIHYDROXY-ACETONE-PHOSPHATE  (cytosol)

394. 1.2.1.9-RXN:Glyceraldehyde-3-phosphate dehydrogenase (NADP+) (1.2.1.9_RXN_c)
   Glyceraldehyde3-phosphate + NADP + H2O → 3-Phosphoglycerate + NADPH + 2 H+  (cytosol)

395. 3PGAREARR-RXN:Phosphoglycerate mutase (3PGAREARR_RXN_c), EC 5.4.2.1
   3-Phosphoglycerate ⇌ 2-PG  (cytosol)

396. PHOSGLYPHOS-RXN:Phosphoglycerate kinase (PHOSGLYPHOS_RXN_c), EC 2.7.2.3
   ATP + 3-Phosphoglycerate ⇌ ADP + 1,3-Bisphospho-D-glycerate  (cytosol)